A KEGG organism pathway
Organism: Amycolatopsis sp. TNS106 (Prokaryotes > Bacteria > Actinomycetota > Amycolatopsis)
Derived from the reference map by orthology, which does not show that the pathway is active here.
Only part of this genome's gene assignments is listed here.

Reactions
Uroporphyrinogen III => Precorrin 2. 2 S-Adenosyl-L-methionine + Uroporphyrinogen III <=> 2 S-Adenosyl-L-homocysteine + Precorrin 2 (R03194, EC 2.1.1.107). Catalysed by uroporphyrin-III C-methyltransferase / precorrin-2 dehydrogenase / sirohydrochlorin ferrochelatase: cobA (CVV72_09900).
Precorrin 2 => Sirohydrochlorin. Precorrin 2 + NAD+ <=> Sirohydrochlorin + NADH + H+ (R03947, EC 1.3.1.76). Catalysed by uroporphyrin-III C-methyltransferase / precorrin-2 dehydrogenase / sirohydrochlorin ferrochelatase: cobA.
Cobalt-sirohydrochlorin => Cobalt-factor III. Cobalt-sirohydrochlorin + S-Adenosyl-L-methionine <=> Cobalt-factor III + S-Adenosyl-L-homocysteine (R05808, EC 2.1.1.151). Catalysed by precorrin-2 C20-methyltransferase / precorrin-3B C17-methyltransferase: CVV72_20790.
Cobalt-precorrin 4 => Cobalt-precorrin 5A. Cobalt-precorrin 4 + S-Adenosyl-L-methionine <=> Cobalt-precorrin 5A + S-Adenosyl-L-homocysteine (R05810, EC 2.1.1.271). Catalysed by precorrin-4/cobalt-precorrin-4 C11-methyltransferase: cobM (CVV72_20765).
Precorrin 2 => Precorrin 3A. S-Adenosyl-L-methionine + Precorrin 2 <=> S-Adenosyl-L-homocysteine + Precorrin 3A + H+ (R03948, EC 2.1.1.130). Catalysed by precorrin-2 C20-methyltransferase / precorrin-3B C17-methyltransferase: CVV72_20790.
Precorrin 3B => Precorrin 4. S-Adenosyl-L-methionine + Precorrin 3B <=> S-Adenosyl-L-homocysteine + Precorrin 4 (R05180, EC 2.1.1.131). Catalysed by precorrin-2 C20-methyltransferase / precorrin-3B C17-methyltransferase: CVV72_20790.
Precorrin 4 => Precorrin 5. S-Adenosyl-L-methionine + Precorrin 4 <=> S-Adenosyl-L-homocysteine + Precorrin 5 (R05181, EC 2.1.1.133). Catalysed by precorrin-4/cobalt-precorrin-4 C11-methyltransferase: cobM.
Protoporphyrinogen IX => Protoporphyrin. Protoporphyrinogen IX + 3 Oxygen <=> Protoporphyrin + 3 Hydrogen peroxide (R03222, EC 1.3.3.4). Catalysed by protoporphyrinogen/coproporphyrinogen III oxidase: hemG (CVV72_15950).
Cob(II)yrinate a,c diamide => Adenosyl cobyrinate a,c diamide. 2 ATP + 2 Cob(II)yrinate a,c diamide + [Reduced NADPH---hemoprotein reductase] <=> 2 Triphosphate + 2 Adenosyl cobyrinate a,c diamide + [Oxidized NADPH---hemoprotein reductase] (R12184, EC 2.5.1.17). Catalysed by cob(I)alamin adenosyltransferase: cobO (CVV72_20750).
Dimethylbenzimidazole => N1-(5-Phospho-alpha-D-ribosyl)-5,6-dimethylbenzimidazole. Nicotinate D-ribonucleotide + Dimethylbenzimidazole <=> Nicotinate + N1-(5-Phospho-alpha-D-ribosyl)-5,6-dimethylbenzimidazole + H+ (R04148, EC 2.4.2.21). Catalysed by nicotinate-nucleotide--dimethylbenzimidazole phosphoribosyltransferase: cobT (CVV72_20720), cobT (CVV72_40705).
N1-(5-Phospho-alpha-D-ribosyl)-5,6-dimethylbenzimidazole => alpha-Ribazole. N1-(5-Phospho-alpha-D-ribosyl)-5,6-dimethylbenzimidazole + H2O <=> alpha-Ribazole + Orthophosphate (R04594, EC 3.1.3.73). Catalysed by ribonuclease H / adenosylcobalamin/alpha-ribazole phosphatase: CVV72_23100.
Coproporphyrinogen III => Coproporphyrin III. Coproporphyrinogen III + 3 Oxygen <=> Coproporphyrin III + 3 Hydrogen peroxide (R04178, EC 1.3.3.15). Catalysed by protoporphyrinogen/coproporphyrinogen III oxidase: hemG.
Sirohydrochlorin => Siroheme. Siroheme + 2 H+ <=> Fe2+ + Sirohydrochlorin (R02864, EC 4.99.1.4). Catalysed by uroporphyrin-III C-methyltransferase / precorrin-2 dehydrogenase / sirohydrochlorin ferrochelatase: cobA.
Cob(I)yrinate a,c diamide => Adenosyl cobyrinate a,c diamide. Cob(I)yrinate a,c diamide + ATP <=> Adenosyl cobyrinate a,c diamide + Triphosphate (R05220, EC 2.5.1.17). Catalysed by cob(I)alamin adenosyltransferase: cobO.
Protoporphyrin => Magnesium protoporphyrin. ATP + Protoporphyrin + Magnesium cation + H2O <=> ADP + Orthophosphate + Magnesium protoporphyrin + 2 H+ (R03877, EC 6.6.1.1). Catalysed by magnesium chelatase subunit D: CVV72_20755.
Biliverdin => Bilirubin. Bilirubin + Oxidised coenzyme F420-(gamma-Glu)n <=> Biliverdin + Reduced coenzyme F420-(gamma-Glu)n (R12481, EC 1.3.98.-). Catalysed by F420H(2)-dependent biliverdin reductase: CVV72_21110.
Heme => Heme O. Heme + H2O + trans,trans-Farnesyl diphosphate <=> Heme O + Diphosphate (R07411, EC 2.5.1.141). Catalysed by heme o synthase: CVV72_15130.
Cob(I)alamin => Cobamide coenzyme. ATP + Cob(I)alamin <=> Triphosphate + Cobamide coenzyme (R01492, EC 2.5.1.17). Catalysed by cob(I)alamin adenosyltransferase: cobO.
Cobinamide => Adenosyl cobinamide. ATP + Cobinamide <=> Triphosphate + Adenosyl cobinamide (R07268, EC 2.5.1.17). Catalysed by cob(I)alamin adenosyltransferase: cobO.

Name of this pathway: Porphyrin metabolism - Amycolatopsis sp. TNS106
KEGG pathway amys00860
Class: Metabolism > Metabolism of cofactors and vitamins

Modules complete in this genome
Cobalamin biosynthesis, cobyrinate a,c-diamide => cobalamin (M00122)
